Path2Models BMID000000142610: Lipopolysaccharide biosynthesis
Organism: Salmonella enterica subsp. enterica serovar Typhimurium str. U288
22 reactions and 30 genes.
The model assigns no subsystems; reactions are grouped by the KEGG pathway of their KEGG reaction, so a group may be only a fragment of its pathway. Arrows are two-way because the pipeline did not curate directions.

- UDP + a N-acetyl-D-glucosaminyl-lipopolysaccharide <=> 1-acyl-sn-glycero-3-phosphoserine + UDP-N-acetyl-alpha-D-glucosamine(2-) in the intracellular. UDP-N-acetyl-D-glucosamine:lipopolysaccharide N-acetylglucosaminyltransferase (EC 2.4.1.56), encoded by STU288_18765. KEGG R01996.
- UDP + D-glucosyllipopolysaccharide <=> 1-acyl-sn-glycero-3-phosphoserine + UDP-D-glucose(2-) in the intracellular. UDPglucose:lipopolysaccharide glucosyltransferase (EC 2.4.1.-, 2.4.1.58), encoded by STU288_18780. KEGG R01994.
- UDP-3-O-[(3R)-3-hydroxytetradecanoyl]-N-acetyl-alpha-D-glucosamine + holo-[acyl-carrier protein] <=> (3R)-3-Hydroxytetradecanoyl-[acyl-carrier protein] + UDP-N-acetyl-alpha-D-glucosamine(2-) in the intracellular. (R)-3-Hydroxytetradecanoly-[acyl-carrier-protein]:UDP-N-acetyl-glucosamine 3-O-(3-hydroxytetradecanoyl)transferase (EC 2.3.1.129), encoded by STU288_01150. KEGG R04567.
- UDP-2,3-bis(3-hydroxytetradecanoyl)-D-glucosamine(2-) + holo-[acyl-carrier protein] <=> (3R)-3-Hydroxytetradecanoyl-[acyl-carrier protein] + UDP-3-O-[(3R)-3-hydroxytetradecanoyl]-D-glucosamine(1-) in the intracellular. (3R)-3-hydroxymyristoyl-[acyl-carrier protein]:UDP-3-O-[(3R)-3-hydroxymyristoyl]-alpha-D-glucosamine N-acetyltransferase (EC 2.3.1.191), encoded by STU288_01140. KEGG R04550.
- H2O + UDP-3-O-[(3R)-3-hydroxytetradecanoyl]-N-acetyl-alpha-D-glucosamine <=> UDP-3-O-[(3R)-3-hydroxytetradecanoyl]-D-glucosamine(1-) + acetate in the intracellular. UDP-3-O-[(3R)-3-hydroxymyristoyl]-N-acetylglucosamine amidohydrolase (EC 3.5.1.108), encoded by STU288_00670 or MetaCyc_GH9O_167_MONOMER. KEGG R04587.
- sedoheptulose 7-phosphate(2-) <=> D-glycero-beta-D-manno-heptose 7-phosphate in the intracellular. D-glycero-beta-D-manno-heptose-7-phosphate aldose-ketose-isomerase (EC 5.3.1.28), encoded by STU288_13170. KEGG R05645.
- H(+) + D-glycero-beta-D-manno-heptose 1,7-bisphosphate + ADP <=> D-glycero-beta-D-manno-heptose 7-phosphate + ATP in the intracellular. ATP:D-glycero-beta-D-manno-heptose 7-phosphate 1-phosphotransferase (EC 2.7.1.167), encoded by STU288_16215. KEGG R05646.
- D-glycero-beta-D-manno-heptose 1,7-bisphosphate + H2O <=> D-glycero-beta-D-manno-heptose 1-phosphate + phosphate in the intracellular. D-glycero-beta-D-manno-heptose 1,7-bisphosphate 7-phosphohydrolase (EC 3.1.3.82), encoded by STU288_01255 or MetaCyc_GH9O_313_MONOMER. KEGG R05647.
- H(+) + D-glycero-beta-D-manno-heptose 1-phosphate + ATP <=> diphosphate(3-) + ADP-D-glycero-D-manno-heptose(2-) in the intracellular. ATP:D-glycero-beta-D-manno-heptose 1-phosphate adenylyltransferase (EC 2.7.7.70), encoded by STU288_16215 or MetaCyc_GH9O_3985_MONOMER. KEGG R05644.
- ADP-D-glycero-D-manno-heptose(2-) <=> ADP-L-glycero-beta-D-manno-heptose in the intracellular. ADP-D-glycero-D-manno-heptose 6-epimerase (EC 5.1.3.20), encoded by STU288_18745 or MetaCyc_GH9O_4596_MONOMER. KEGG R05176.
- H(+) + diphosphate(3-) + CMP-3-deoxy-D-manno-octulosonate <=> CTP(3-) + 3-deoxy-D-manno-octulosonate in the intracellular. CTP:3-deoxy-D-manno-octulosonate cytidylyltransferase (EC 2.7.7.38), encoded by STU288_09665 or MetaCyc_GH9O_2523_MONOMER. KEGG R03351.
- phosphate + 3-deoxy-D-manno-octulosonate <=> 8-phosphonato-3-deoxy-D-manno-oct-2-ulosonate(3-) + H2O in the intracellular. 3-Deoxy-D-manno-octulosonate-8-phosphate 8-phosphohydrolase (EC 3.1.3.45), encoded by STU288_16790 or MetaCyc_GH9O_4124_MONOMER. KEGG R03350.
- D-arabinose 5-phosphate + H2O + phosphoenolpyruvate <=> 8-phosphonato-3-deoxy-D-manno-oct-2-ulosonate(3-) + phosphate in the intracellular. phosphoenolpyruvate:D-arabinose-5-phosphate C-(1-carboxyvinyl)transferase (phosphate-hydrolysing, 2-carboxy-2-oxoethyl-forming) (EC 2.5.1.55, 4.1.2.16), encoded by STU288_05225 or MetaCyc_GH9O_1455_MONOMER. KEGG R03254.
- holo-[acyl-carrier protein] + Kdo2-lipid A(6-) <=> (KDO)2-(lauroyl)-lipid IVA + myristoyl-[acyl-carrier protein] in the intracellular. R05075 (EC 2.3.1.-), encoded by STU288_05845. KEGG R05075.
- (KDO)2-(lauroyl)-lipid IVA + holo-[acyl-carrier protein] <=> a dodecanoyl-[acp] + (KDO)2-lipid IVA in the intracellular. R05146 (EC 2.3.1.-), encoded by STU288_02105 or MetaCyc_GH9O_2373_MONOMER. KEGG R05146.
- H(+) + CMP + (KDO)2-lipid IVA <=> (KDO)-lipid IVA + CMP-3-deoxy-D-manno-octulosonate in the intracellular. CMP-3-deoxy-D-manno-oct-2-ulosonate:(KDO)-lipid IVA 3-deoxy-D-manno-oct-2-ulosonate transferase (EC 2.4.99.13), encoded by STU288_18815 or MetaCyc_GH9O_4612_MONOMER. KEGG R05074, R06285.
- H(+) + (KDO)-lipid IVA + CMP <=> lipid IVA(4-) + CMP-3-deoxy-D-manno-octulosonate in the intracellular. CMP-3-deoxy-D-manno-oct-2-ulosonate:lipid IVA 3-deoxy-D-manno-oct-2-ulosonate transferase (EC 2.4.99.12), encoded by STU288_18815 or MetaCyc_GH9O_4612_MONOMER. KEGG R04658.
- H(+) + lipid IVA(4-) + ADP <=> lipid A disaccharide + ATP in the intracellular. ATP:2,3,2',3'-tetrakis(3-hydroxytetradecanoyl)-D-glucosaminyl-beta-D-1,6-glucosaminyl-alpha-phosphate 4-O'-phosphotransferase (EC 2.7.1.130), encoded by STU288_09680 or MetaCyc_GH9O_2526_MONOMER. KEGG R04657.
- H(+) + lipid A disaccharide + UDP <=> UDP-2,3-bis(3-hydroxytetradecanoyl)-D-glucosamine(2-) + lipid X(2-) in the intracellular. UDP-2,3-bis(3-hydroxytetradecanoyl)glucosamine:2,3-bis-(3-hydroxytetradecanoyl)-alpha-D-glucosaminyl-1-phosphate 2,3-bis(3-hydroxytetradecanoyl)-glucosaminyltransferase (EC 2.4.1.182), encoded by STU288_01155 or MetaCyc_GH9O_292_MONOMER. KEGG R04606.
- 2 H(+) + lipid X(2-) + UMP(2-) <=> UDP-2,3-bis(3-hydroxytetradecanoyl)-D-glucosamine(2-) + H2O in the intracellular. UDP-2,3-bis[(3R)-3-hydroxymyristoyl]-alpha-D-glucosamine 2,3-bis[(3R)-3-hydroxymyristoyl]-beta-D-glucosaminyl 1-phosphate phosphohydrolase (EC 3.6.1.54), encoded by STU288_11695 or MetaCyc_GH9O_3022_MONOMER. KEGG R04549.
- H2O + D-glycero-alpha-D-manno-heptose 1,7-bisphosphate <=> D-glycero-alpha-D-manno-heptose 1-phosphate + phosphate in the intracellular. D-glycero-alpha-D-manno-heptose 1,7-bisphosphate 7-phosphohydrolase (EC 3.1.3.83), encoded by STU288_01255. KEGG R09771.
- sedoheptulose 7-phosphate(2-) <=> D-glycero-alpha-D-manno-heptose 7-phosphate in the intracellular. D-glycero-alpha-D-manno-heptose 7-phosphate aldose-ketose-isomerase (EC 5.3.1.28), encoded by STU288_13170. KEGG R09769.